# Cardiolipin Biosynthesis CL(20:5(5Z,8Z,11Z,14Z,17Z)/22:5(7Z,10Z,13Z,16Z,19Z)/22:5(7Z,10Z,13Z,16Z,19Z)/20:2(11Z,14Z)) (SMP0255147)

Organism: Homo sapiens
Category: Metabolite Pathway / Metabolic

## Description
Cardiolipin (CL) is an important component of the inner mitochondrial membrane where it constitutes about 20% of the total lipid composition. It is essential for the optimal function of numerous enzymes that are involved in mitochondrial energy metabolism (Wikipedia). Cardiolipin biosynthesis occurs mainly in the mitochondria, but there also exists an alternative synthesis route for CDP-diacylglycerol that takes place in the endoplasmic reticulum. This second route may supplement this pathway. All membrane-localized enzymes are coloured dark green in the image. First, dihydroxyacetone phosphate (or glycerone phosphate) from glycolysis is used by the cytosolic enzyme glycerol-3-phosphate dehydrogenase [NAD(+)] to synthesize sn-glycerol 3-phosphate. Second, the mitochondrial outer membrane enzyme glycerol-3-phosphate acyltransferase esterifies an acyl-group to the sn-1 position of sn-glycerol 3-phosphate to form 1-acyl-sn-glycerol 3-phosphate (lysophosphatidic acid or LPA). Third, the enzyme 1-acyl-sn-glycerol-3-phosphate acyltransferase converts LPA into phosphatidic acid (PA or 1,2-diacyl-sn-glycerol 3-phosphate) by esterifying an acyl-group to the sn-2 position of the glycerol backbone. PA is then transferred to the inner mitochondrial membrane to continue cardiolipin synthesis. Fourth, magnesium-dependent phosphatidate cytidylyltransferase catalyzes the conversion of PA into CDP-diacylglycerol. Fifth, CDP-diacylglycerol--glycerol-3-phosphate 3-phosphatidyltransferase synthesizes phosphatidylglycerophosphate (PGP). Sixth, phosphatidylglycerophosphatase and protein-tyrosine phosphatase dephosphorylates PGP to form phosphatidylglycerol (PG). Last, cardiolipin synthase catalyzes the synthesis of cardiolipin by transferring a phosphatidyl group from a second CDP-diacylglycerol to PG. It requires a divalent metal cation cofactor.

## Reactions among these elements
1. Dihydroxyacetone phosphate + NADH => Glycerol 3-phosphate + NAD; catalyst: Glycerol-3-phosphate dehydrogenase [NAD(+)], cytoplasmic (GPD1)
2. Eicosapentaenoyl-CoA + Glycerol 3-phosphate => Coenzyme A + LysoPA(20:5(5Z,8Z,11Z,14Z,17Z)/0:0); catalyst: Glycerol-3-phosphate acyltransferase (GPAM)
3. LysoPA(20:5(5Z,8Z,11Z,14Z,17Z)/0:0) + Clupanodonoyl-CoA => Coenzyme A + PA(20:5(5Z,8Z,11Z,14Z,17Z)/22:5(7Z,10Z,13Z,16Z,19Z)); catalyst: 1-Acyl-sn-glycerol-3-phosphate acyltransferase epsilon

## Proteins
Glycerol-3-phosphate dehydrogenase [NAD(+)], cytoplasmic (GPD1, P21695); 1-Acyl-sn-glycerol-3-phosphate acyltransferase epsilon (AGPAT5, Q9NUQ2); Phosphatidate cytidylyltransferase 2 (CDS2, O95674); CDP-diacylglycerol--glycerol-3-phosphate 3-phosphatidyltransferase, mitochondrial (PGS1, Q32NB8); Phosphatidylglycerophosphatase and protein-tyrosine phosphatase 1 (PTPMT1, Q8WUK0); Cardiolipin synthase (CRLS1, Q9UJA2); Glycerol-3-phosphate acyltransferase

## Genes in the diagram
GPAM

## Metabolites
Clupanodonoyl-CoA; Coenzyme A; Cytidine monophosphate; Cytidine triphosphate; Dihydroxyacetone phosphate; Eicosapentaenoyl-CoA; Glycerol 3-phosphate; Hydrogen Ion; LysoPA(20:5(5Z,8Z,11Z,14Z,17Z)/0:0); NAD; NADH; PA(20:5(5Z,8Z,11Z,14Z,17Z)/22:5(7Z,10Z,13Z,16Z,19Z)); PG(16:0/16:0); Phosphate; Pyrophosphate; Water

## References
PMID 16678169, PMID 21173190, PMID 22409430, PMID 16460752, PMID 24549054, PMID 7772607, PMID 14702039, PMID 17974005